NP_bin_67_pep (JianfengLiu1/Biohydrogen_GEMs_iMeta): PHAs Metabolism
Organism: an organism or community that the file does not name
6 reactions.
The model file names no subsystems; reactions are grouped by the subsystem or pathway that their identifiers have in BiGG, VMH, KEGG or MetaCyc, so a group may be only a fragment of its pathway.

reaction | equation | compartment | EC | gene rule | PMID
3R  3 Hydroxyacyl CoANADP oxidoreductase | 3-Oxodecanoyl-CoA + H+ + Nicotinamide adenine dinucleotide phosphate - reduced ⇌ (R)-Hydroxydecanoyl-CoA + Nicotinamide adenine dinucleotide phosphate | cytosol | 1.1.1.36 | - | -
R hydroxy acyl CoA thioesterase  C100 | (R)-Hydroxydecanoyl-CoA + H2O → 3 hydroxydecanoic acid + Coenzyme A + H+ | cytosol | - | - | -
3R  3 Hydroxyacyl CoANADP oxidoreductase | 3-Oxohexanoyl-CoA + H+ + Nicotinamide adenine dinucleotide phosphate - reduced ⇌ (R)-Hydroxyhexanoyl-CoA + Nicotinamide adenine dinucleotide phosphate | cytosol | 1.1.1.36 | - | -
3 hydroxyacyl Coa dehydratase   3R  3 hydroxyhexanoyl CoA | (R)-Hydroxyhexanoyl-CoA ⇌ H2O + Trans-Hex-2-enoyl-CoA | cytosol | - | - | -
3R  3 Hydroxyacyl CoANADP oxidoreductase | 3-Oxooctanoyl-CoA + H+ + Nicotinamide adenine dinucleotide phosphate - reduced ⇌ (R)-Hydroxyoctanoyl-CoA + Nicotinamide adenine dinucleotide phosphate | cytosol | 1.1.1.36 | - | -
3 hydroxyacyl Coa dehydratase   3R  3 hydroxyoctanoyl CoA | (R)-Hydroxyoctanoyl-CoA ⇌ H2O + Trans-Oct-2-enoyl-CoA | cytosol | - | - | -